626940.1115 (emmamglass/ProbioticsAndWomensHealth): Fatty acid elongation
Organism: Phascolarctobacterium succinatutens
8 reactions and 2 genes.
The model file names no subsystems; reactions are grouped by the subsystem or pathway that their identifiers have in BiGG, VMH, KEGG or MetaCyc, so a group may be only a fragment of its pathway.
The model names genes by KEGG entries, such as meg:DKB62_10335. These are probably homologs, not this organism's own genes.

1. Acetyl-Coa C-Acyltransferase, Putative / 3-Ketoacyl-Coa Thiolase, Putative (rxn19980_c), EC 2.3.1.16, 2.3.1.9
   Butyryl-CoA + Acetyl-CoA ⇌ 3-Oxohexanoyl-CoA + CoA  (cytosol)
   Genes: meg:DKB62_10335

2. Enoyl-Coa Hydratase (C8:0) (rxn34729_c), EC 4.2.1.17, 4.2.1.74
   (S)-Hydroxyoctanoyl-CoA ⇌ H2O + (2E)-Octenoyl-CoA  (cytosol)
   Genes: dex:HWD60_13890

3. Enoyl-Coa Hydratase (C6:0) (rxn34728_c), EC 4.2.1.-, 4.2.1.17, 4.2.1.74
   (S)-Hydroxyhexanoyl-CoA ⇌ H2O + (2E)-Hexenoyl-CoA  (cytosol)
   Genes: dex:HWD60_13890

4. Enoyl-Coa Hydratase (C14:0) (rxn34732_c), EC 4.2.1.17, 4.2.1.74
   (S)-3-Hydroxytetradecanoyl-CoA ⇌ H2O + (2E)-Tetradecenoyl-CoA  (cytosol)
   Genes: dex:HWD60_13890

5. Enoyl-Coa Hydratase (C12:0) (rxn34731_c), EC 4.2.1.17, 4.2.1.74
   (S)-3-Hydroxydodecanoyl-CoA ⇌ H2O + (2E)-Dodecenoyl-CoA  (cytosol)
   Genes: dex:HWD60_13890

6. Enoyl-Coa Hydratase (C10:0) (rxn34730_c), EC 4.2.1.17, 4.2.1.74
   (S)-Hydroxydecanoyl-CoA ⇌ H2O + (2E)-Decenoyl-CoA  (cytosol)
   Genes: dex:HWD60_13890

7. (3S)-3-Hydroxyacyl-CoA hydro-lyase (rxn06216_c), EC 4.2.1.-, 4.2.1.134, 4.2.1.17
   (S)-3-Hydroxyacyl-CoA ⇌ trans-2-Enoyl-CoA + H2O  (cytosol)
   Genes: dex:HWD60_13890

8. Enoyl-Coa Hydratase (C16:0) (rxn34733_c), EC 4.2.1.17, 4.2.1.74
   (S)-3-Hydroxyhexadecanoyl-CoA ⇌ H2O + (2E)-Hexadecenoyl-CoA  (cytosol)
   Genes: dex:HWD60_13890